AGORA2 Escherichia coli DEC1A: genome-scale metabolic model of Escherichia coli DEC1A (version 2.01)
AGORA2 reconstructs the metabolism of human-associated microbes: drafts from KBase/ModelSEED refined with the DEMETER pipeline (Heinken et al. 2023, PMID 36658342).

The model has 3556 reactions, 3100 metabolites and 1409 genes. Metabolites by compartment: cytosol 1996, extracellular space 552, periplasm 552.

Subsystems (reactions, genes):
- Transport, periplasmatic: 1138, 0
- Exchange/demand reaction: 572, 114
- Glycerophospholipid metabolism: 204, 74
- Drug metabolism: 182, 4
- Fatty acid synthesis: 133, 14
- Nucleotide interconversion: 87, 79
- Arginine and proline metabolism: 42, 67
- Cell wall biosynthesis: 39, 37
- Reactions with no subsystem: 39, 18
- Glycolysis/gluconeogenesis: 38, 67
- Xenobiotics metabolism: 35, 45
- Pyruvate metabolism: 34, 80
- Valine, leucine, and isoleucine metabolism: 32, 38
- Pentose and glucuronate interconversions: 31, 58
- Lipopolysaccharide biosynthesis: 31, 31
- Pentose phosphate pathway: 30, 47
- Methionine and cysteine metabolism: 30, 42
- Fructose and mannose metabolism: 30, 64
- Folate metabolism: 29, 32
- Ubiquinone and other terpenoid-quinone biosynthesis: 27, 17
- Citric acid cycle: 26, 47
- Starch and sucrose metabolism: 26, 29
- Flavonoid, isoflavonoid, and polyphenol metabolism: 23, 21
- Glycine, serine, alanine, and threonine metabolism: 23, 46
- Pyrimidine synthesis: 23, 21
- Lysine metabolism: 21, 26
- Vitamin B12 metabolism: 21, 15
- Glyoxylate and dicarboxylate metabolism: 20, 41
- Fatty acid oxidation: 20, 22
- NAD metabolism: 20, 30
- Terpenoid backbone biosynthesis: 20, 17
- Phenylalanine metabolism: 20, 24
- Tryptophan metabolism: 18, 28
- Aminosugar metabolism: 18, 28
- Peptide metabolism: 18, 10
- Propanoate metabolism: 17, 37
- Biotin metabolism: 17, 11
- Purine catabolism: 17, 28
- Pyrimidine catabolism: 16, 21
- Miscellaneous: 16, 31
- Vitamin B2 metabolism: 16, 20
- Histidine metabolism: 16, 19
- Thiamine metabolism: 15, 23
- Vitamin B6 metabolism: 14, 22
- Sulfur metabolism: 14, 22
- Galactose metabolism: 14, 17
- CoA synthesis: 13, 11
- Purine synthesis: 13, 15
- Sphingolipid metabolism: 13, 8
- Glutathione metabolism: 12, 24
- Alanine and aspartate metabolism: 12, 18
- Inositol phosphate metabolism: 11, 10
- Butanoate metabolism: 10, 11
- Tyrosine metabolism: 10, 24
- Glutamate metabolism: 10, 21
- Heme synthesis: 9, 12
- Ascorbate and aldarate metabolism: 8, 12
- Beta-alanine metabolism: 8, 19
- Urea cycle: 8, 16
- N-glycan degradation: 8, 9
- Bile acid metabolism: 6, 2
- Plant polysaccharide degradation: 6, 6
- Nucleotide sugar metabolism: 6, 9
- Others: 6, 8
- Methane metabolism: 5, 6
- Cholesterol metabolism: 5, 6
- O-glycan degradation: 5, 3
- Unassigned: 5, 8
- Aminobenzoate degradation: 4, 6
- Nucleotide salvage pathway: 4, 6
- Phenylpropanoid biosynthesis: 4, 2
- Squalene and cholesterol synthesis: 4, 8
- Primary amine metabolism: 4, 5
- Geraniol degradation: 4, 9
- Nitrogen metabolism: 4, 4
- Vitamin A metabolism: 4, 16
- Zeatin biosynthesis: 3, 3
- Fluorobenzoate degradation: 3, 1
- Benzoate degradation: 3, 2
- Steroid metabolism: 3, 5
- Tetrahydrobiopterin metabolism: 3, 2
- Fatty acid biosynthesis: 3, 2
- Taurine and hypotaurine metabolism: 3, 7
- ROS detoxification: 3, 9
- Toluene degradation: 2, 3
- Atrazine degradation: 2, 2
- Oxidative phosphorylation: 2, 3
- Biosynthesis of siderophore group nonribosomal peptides: 2, 4
- Nicotine degradation: 2, 2
- tRNA Charging: 2, 3
- Bile acid synthesis: 2, 14
- Histone phosphorylation: 2, 7
- Limonene and pinene degradation: 2, 3
- Naphthalene degradation: 2, 4
- CoA catabolism: 2, 3
- Isoquinoline alkaloid biosynthesis: 2, 2
- Selenoamino acid metabolism: 2, 5
- Carbon fixation pathways in prokaryotes: 1, 4
- Glycine, serine and threonine metabolism: 1, 1
- Transport, extracellular: 1, 0
- C5-branched dibasic acid metabolism: 1, 2
- Heparan sulfate degradation: 1, 1
- Inorganic ion metabolism: 1, 1
- Glycosphingolipid metabolism: 1, 2
- Arachidonic acid metabolism: 1, 2
- D-Arginine and D-ornithine metabolism: 1, 2
- Cyanoamino acid metabolism: 1, 3
- Lipoate metabolism: 1, 2
- Phosphatidylinositol phosphate metabolism: 1, 1
- Carbon fixation in photosynthetic organisms: 1, 1